Intracellular demand in Pseudomonas aeruginosa PAO1
Subsystem of pair3_60-190GAP (csiro/PLUM), a genome-scale metabolic model of Pseudomonas aeruginosa PAO1. It holds 4 reactions.
The model file names no subsystems; reactions are grouped by the subsystem or pathway that their identifiers have in BiGG, VMH, KEGG or MetaCyc, so a group may be only a fragment of its pathway.

Boundary reactions, cytosol, closed by default: K+; Menaquinone 8; Thiamine diphosphate.
Boundary reactions, cytosol, leaves the system: Trehalose.